transport in Arabidopsis thaliana
Subsystem of Arnold2014_WT_cold_Loopless_tpt1 (HAHerrmann/FluxSamplingCol0Fum2), a genome-scale metabolic model of Arabidopsis thaliana. It holds 123 reactions.

- Sulfate [cytosol] -> Sulfate [chloroplast]. SO4 diffusion, no gene assigned. Closed in the default model.
- Nitrite [cytosol] -> Nitrite [chloroplast]. NO2 transporter, no gene assigned.
- Adenosine diphosphate [chloroplast] + Orthophosphate [chloroplast] + Adenosine triphosphate [cytosol] -> Adenosine diphosphate [cytosol] + Orthophosphate [cytosol] + Adenosine triphosphate [chloroplast]. Nucleotide transporter, no gene assigned.
- Adenosine diphosphate [cytosol] + Adenosine triphosphate [mitochondrion] + Orthophosphate [cytosol] -> Adenosine triphosphate [cytosol] + Adenosine diphosphate [mitochondrion] + Orthophosphate [mitochondrion]. ADP/ATP carrier, no gene assigned.
- Adenosine 5-phosphate [chloroplast] -> Adenosine 5-phosphate [cytosol]. Brittle1 protein transporter, no gene assigned.
- Nicotinamide adenine dinucleotide [cytosol] + Adenosine 5-phosphate [chloroplast] <-> Nicotinamide adenine dinucleotide [chloroplast] + Adenosine 5-phosphate [cytosol]. NAD transporter, no gene assigned.
- Adenosine diphosphate [chloroplast] -> Adenosine diphosphate [cytosol]. Brittle1 protein transporter, no gene assigned. Closed in the default model.
- Adenosine triphosphate [chloroplast] -> Adenosine triphosphate [cytosol]. Brittle1 protein transporter, no gene assigned. Closed in the default model.
- Adenosine diphosphate [chloroplast] + Nicotinamide adenine dinucleotide [cytosol] <-> Adenosine diphosphate [cytosol] + Nicotinamide adenine dinucleotide [chloroplast]. NAD transporter, no gene assigned.
- Glyceraldehyde 3-phosphate [chloroplast] + Orthophosphate [cytosol] -> Orthophosphate [chloroplast] + Glyceraldehyde 3-phosphate [cytosol]. TP/Pi translocator, no gene assigned.
- Orthophosphate [cytosol] + Dihydroxyacetone phosphate [chloroplast] -> Orthophosphate [chloroplast] + Dihydroxyacetone phosphate [cytosol]. TP/Pi translocator, no gene assigned. Closed in the default model.
- Phosphoenolpyruvate [cytosol] + Orthophosphate [chloroplast] -> Orthophosphate [cytosol] + Phosphoenolpyruvate [chloroplast]. PEP/Pi translocator, no gene assigned. Closed in the default model.
- Glycolate [chloroplast] -> Glycolate [cytosol]. GCA/GCEA shuffle, no gene assigned. Closed in the default model.
- Glycolate [cytosol] -> Glycolate [peroxisome]. GCA diffusion, no gene assigned. Closed in the default model.
- Glycerate [cytosol] -> Glycerate [chloroplast]. GCA/GCEA shuffle, no gene assigned. Closed in the default model.
- Glucose 6-phosphate [cytosol] + Orthophosphate [chloroplast] -> Orthophosphate [cytosol] + Glucose 6-phosphate [chloroplast]. G6P exporter, no gene assigned. Closed in the default model.
- Glucose [chloroplast] -> Glucose [cytosol]. Glc transporter, no gene assigned. Closed in the default model.
- Maltose [chloroplast] -> Maltose [cytosol]. Mas exporter, no gene assigned. Closed in the default model.
- Ribose [cytosol] -> Ribose [chloroplast]. Polyol transporter 5, no gene assigned.
- Succinate [cytosol] + Orthophosphate [mitochondrion] -> Succinate [mitochondrion] + Orthophosphate [cytosol]. Dicarboxylate carrier, no gene assigned. Closed in the default model.
- alpha-Ketoglutarate, 2-Oxoglutarate [cytosol] + Citrate [mitochondrion] -> Citrate [cytosol] + alpha-Ketoglutarate, 2-Oxoglutarate [mitochondrion]. Di-/ri-carboxylate carrier, no gene assigned. Closed in the default model.
- Citrate [mitochondrion] + Malate [cytosol] <-> Citrate [cytosol] + Malate [mitochondrion]. Di-/ri-carboxylate carrier, no gene assigned.
- Citrate [mitochondrion] + Oxaloacetate [cytosol] <-> Citrate [cytosol] + Oxaloacetate [mitochondrion]. Di-/ri-carboxylate carrier, no gene assigned.
- alpha-Ketoglutarate, 2-Oxoglutarate [cytosol] + Isocitrate [mitochondrion] -> alpha-Ketoglutarate, 2-Oxoglutarate [mitochondrion] + Isocitrate [cytosol]. Di-/ri-carboxylate carrier, no gene assigned. Closed in the default model.
- cis-Aconitate [mitochondrion] + alpha-Ketoglutarate, 2-Oxoglutarate [cytosol] -> alpha-Ketoglutarate, 2-Oxoglutarate [mitochondrion] + cis-Aconitate [cytosol]. Di-/ri-carboxylate carrier, no gene assigned. Closed in the default model.
- Isocitrate [mitochondrion] + Oxaloacetate [cytosol] -> Isocitrate [cytosol] + Oxaloacetate [mitochondrion]. Di-/ri-carboxylate carrier, no gene assigned. Closed in the default model.
- cis-Aconitate [mitochondrion] + Oxaloacetate [cytosol] -> Oxaloacetate [mitochondrion] + cis-Aconitate [cytosol]. Di-/ri-carboxylate carrier, no gene assigned. Closed in the default model.
- Citrate [mitochondrion] + Succinate [cytosol] -> Citrate [cytosol] + Succinate [mitochondrion]. Di-/ri-carboxylate carrier, no gene assigned. Closed in the default model.
- Succinate [cytosol] + Isocitrate [mitochondrion] -> Succinate [mitochondrion] + Isocitrate [cytosol]. Di-/ri-carboxylate carrier, no gene assigned. Closed in the default model.
- cis-Aconitate [mitochondrion] + Succinate [cytosol] -> cis-Aconitate [cytosol] + Succinate [mitochondrion]. Di-/ri-carboxylate carrier, no gene assigned. Closed in the default model.
- Succinate [cytosol] + Fumarate [mitochondrion] -> Succinate [mitochondrion] + Fumarate [cytosol]. SCA/Fum carrier, no gene assigned. Closed in the default model.
- GABA, 4-Aminobutyrate [cytosol] -> GABA, 4-Aminobutyrate [mitochondrion]. B0,+-type amino acid transporter 1, no gene assigned. Closed in the default model.
- Proline [cytosol] -> Proline [mitochondrion]. Pro uniporter, no gene assigned.
- 1-Pyrroline-5-carboxylate [chloroplast] -> 1-Pyrroline-5-carboxylate [cytosol]. P5C exporter, no gene assigned.
- 1-Pyrroline-5-carboxylate [mitochondrion] -> 1-Pyrroline-5-carboxylate [cytosol]. P5C exporter, no gene assigned.
- Fumarate [chloroplast] -> Fumarate [cytosol]. Fum exporter, no gene assigned.
- Homocysteine [chloroplast] -> Homocysteine [cytosol]. H-Cys exporter, no gene assigned. Closed in the default model.
- Orotate [mitochondrion] -> Orotate [cytosol]. orO exporter, no gene assigned.
- Dihydroorotate [chloroplast] -> Dihydroorotate [cytosol]. DHO shuffle, no gene assigned. Closed in the default model.
- Dihydroorotate [cytosol] -> Dihydroorotate [mitochondrion]. DHO shuffle, no gene assigned.
- O2, oxygen [cytosol] <-> O2, oxygen [chloroplast]. O2 diffusion, no gene assigned.
- O2, oxygen [cytosol] <-> O2, oxygen [mitochondrion]. O2 diffusion, no gene assigned.
- O2, oxygen [cytosol] -> O2, oxygen [peroxisome]. O2 diffusion, no gene assigned. Closed in the default model.
- CO2, carbon dioxide [cytosol] <-> CO2, carbon dioxide [chloroplast]. CO2 diffusion, no gene assigned.
- CO2, carbon dioxide [cytosol] <-> CO2, carbon dioxide [mitochondrion]. CO2 diffusion, no gene assigned.
- H2O, water [cytosol] <-> H2O, water [chloroplast]. H2O diffusion, no gene assigned.
- H2O, water [cytosol] -> H2O, water [mitochondrion]. H2O diffusion, no gene assigned. Closed in the default model.
- H2O, water [cytosol] -> H2O, water [peroxisome]. H2O diffusion, no gene assigned. Closed in the default model.
- H+, proton [cytosol] -> H+, proton [peroxisome]. Proton diffusion, no gene assigned. Closed in the default model.
- Ammonia [cytosol] -> Ammonia [chloroplast]. NH4 diffusion, no gene assigned. Closed in the default model.
- Ammonia [cytosol] <-> Ammonia [mitochondrion]. NH4 diffusion, no gene assigned.
- Hydrogen sulfide [cytosol] <-> Hydrogen sulfide [chloroplast]. H2S diffusion, no gene assigned.
- Hydrogen sulfide [cytosol] <-> Hydrogen sulfide [mitochondrion]. H2S diffusion, no gene assigned.
- Acetate [cytosol] <-> Acetate [chloroplast]. AC diffusion, no gene assigned.
- Acetate [cytosol] <-> Acetate [mitochondrion]. AC diffusion, no gene assigned.
- Pyruvate [cytosol] <-> Pyruvate [chloroplast]. Pyr diffusion, no gene assigned.
- Pyruvate [cytosol] <-> Pyruvate [mitochondrion]. Pyr diffusion, no gene assigned.
- Pyruvate [cytosol] <-> Pyruvate [peroxisome]. Pyr diffusion, no gene assigned.
- Glycerate [cytosol] -> Glycerate [peroxisome]. GCEA diffusion, no gene assigned. Closed in the default model.
- Oxaloacetate [cytosol] <-> Oxaloacetate [peroxisome]. OAA diffusion, no gene assigned.
- alpha-Ketoglutarate, 2-Oxoglutarate [cytosol] -> alpha-Ketoglutarate, 2-Oxoglutarate [peroxisome]. KG diffusion, no gene assigned. Closed in the default model.
- Asparagine [cytosol] -> Asparagine [peroxisome] + H+, proton [peroxisome]. Asn diffusion, no gene assigned. Closed in the default model.
- Aspartate [cytosol] -> Aspartate [peroxisome]. Asp diffusion, no gene assigned. Closed in the default model.
- Cysteine [cytosol] -> Cysteine [peroxisome]. Cys diffusion, no gene assigned. Closed in the default model.
- Glutamine [cytosol] -> H+, proton [peroxisome] + Glutamine [peroxisome]. Gln diffusion, no gene assigned. Closed in the default model.
- Glycine [cytosol] -> Glycine [peroxisome]. Gly diffusion, no gene assigned. Closed in the default model.
- Methionine [cytosol] -> Methionine [peroxisome]. Met diffusion, no gene assigned. Closed in the default model.
- Proline [cytosol] -> Proline [peroxisome]. Pro diffusion, no gene assigned. Closed in the default model.
- Alanine [chloroplast] -> Alanine [cytosol]. Ala exporter, no gene assigned.
- Alanine [cytosol] <-> Alanine [mitochondrion]. B0,+-type amino acid transporter 1, no gene assigned.
- Alanine [cytosol] <-> Alanine [peroxisome]. Ala diffusion, no gene assigned.
- Arginine [chloroplast] -> Arginine [cytosol]. Arg exporter, no gene assigned. Closed in the default model.
- Arginine [cytosol] -> Arginine [mitochondrion]. B0,+-type amino acid transporter 1, no gene assigned. Closed in the default model.
- Histidine [mitochondrion] + Arginine [cytosol] -> Arginine [mitochondrion] + Histidine [cytosol]. Basic amino acid carriers, no gene assigned. Closed in the default model.
- Histidine [cytosol] -> Histidine [peroxisome]. His diffusion, no gene assigned. Closed in the default model.
- Histidine [cytosol] -> Histidine [mitochondrion]. His importer, no gene assigned. Closed in the default model.
- Lysine [mitochondrion] + Arginine [cytosol] -> Arginine [mitochondrion] + Lysine [cytosol]. Basic amino acid carriers, no gene assigned. Closed in the default model.
- Lysine [cytosol] -> Lysine [mitochondrion]. B0,+-type amino acid transporter 1, no gene assigned. Closed in the default model.
- Lysine [cytosol] -> Lysine [peroxisome]. Lys diffusion, no gene assigned. Closed in the default model.
- Arginine [cytosol] -> Arginine [peroxisome]. Arg diffusion, no gene assigned. Closed in the default model.
- Asparagine [cytosol] -> Asparagine [chloroplast] + H+, proton [chloroplast]. Asn importer, no gene assigned. Closed in the default model.
- 5-Phosphoribosyl 1-pyrophosphate [chloroplast] + H+, proton [chloroplast] -> 5-Phosphoribosyl 1-pyrophosphate [cytosol]. PRPP exporter, no gene assigned.
- Asparagine [cytosol] -> Asparagine [mitochondrion]. Asn importer, no gene assigned. Closed in the default model.
- Histidine [chloroplast] -> Histidine [cytosol]. His exporter, no gene assigned. Closed in the default model.
- Isoleucine [chloroplast] -> Isoleucine [cytosol]. Ile exporter, no gene assigned. Closed in the default model.
- Isoleucine [cytosol] -> Isoleucine [peroxisome]. Ile diffusion, no gene assigned. Closed in the default model.
- Isoleucine [cytosol] -> Isoleucine [mitochondrion]. Ile importer, no gene assigned. Closed in the default model.
- Leucine [chloroplast] -> Leucine [cytosol]. Leu exporter, no gene assigned. Closed in the default model.
- Leucine [cytosol] -> Leucine [peroxisome]. Leu diffusion, no gene assigned. Closed in the default model.
- Leucine [cytosol] -> Leucine [mitochondrion]. Leu importer, no gene assigned. Closed in the default model.
- Lysine [chloroplast] -> Lysine [cytosol]. Lys exporter, no gene assigned. Closed in the default model.
- Methionine [cytosol] -> Methionine [chloroplast]. Met importer, no gene assigned. Closed in the default model.
- Methionine [cytosol] -> Methionine [mitochondrion]. Met importer, no gene assigned. Closed in the default model.
- Phenylalanine [chloroplast] -> Phenylalanine [cytosol]. Phe exporter, no gene assigned. Closed in the default model.
- Phenylalanine [cytosol] -> Phenylalanine [peroxisome]. Phe diffusion, no gene assigned. Closed in the default model.
- Phenylalanine [cytosol] -> Phenylalanine [mitochondrion]. Phe importer, no gene assigned. Closed in the default model.
- Proline [cytosol] -> Proline [chloroplast]. Pro importer, no gene assigned. Closed in the default model.
- Serine [chloroplast] -> Serine [cytosol]. Ser exporter, no gene assigned. Closed in the default model.
- Serine [cytosol] -> Serine [peroxisome]. Ser diffusion, no gene assigned. Closed in the default model.
- Serine [cytosol] -> Serine [mitochondrion]. Ser importer, no gene assigned.
- Glycine [cytosol] + Serine [mitochondrion] -> Serine [cytosol] + Glycine [mitochondrion]. Gly/Ser shuffle, no gene assigned. Closed in the default model.
- Threonine [chloroplast] -> Threonine [cytosol]. Thr exporter, no gene assigned. Closed in the default model.
- Threonine [cytosol] -> Threonine [peroxisome]. Thr diffusion, no gene assigned. Closed in the default model.
- Threonine [cytosol] -> Threonine [mitochondrion]. Thr importer, no gene assigned. Closed in the default model.
- Tryptophan [chloroplast] -> Tryptophan [cytosol]. Trp exporter, no gene assigned. Closed in the default model.
- Tryptophan [cytosol] -> Tryptophan [peroxisome]. Trp diffusion, no gene assigned. Closed in the default model.
- Tryptophan [cytosol] -> Tryptophan [mitochondrion]. Trp importer, no gene assigned. Closed in the default model.
- Tyrosine [chloroplast] -> Tyrosine [cytosol]. Tyr exporter, no gene assigned. Closed in the default model.
- Tyrosine [cytosol] -> Tyrosine [peroxisome]. Tyr diffusion, no gene assigned. Closed in the default model.
- Tyrosine [cytosol] -> Tyrosine [mitochondrion]. Tyr importer, no gene assigned. Closed in the default model.
- Valine [chloroplast] -> Valine [cytosol]. Val exporter, no gene assigned. Closed in the default model.
- Valine [cytosol] -> Valine [peroxisome]. Val diffusion, no gene assigned. Closed in the default model.
- Valine [cytosol] -> Valine [mitochondrion]. Val importer, no gene assigned. Closed in the default model.
- Malate [cytosol] + Orthophosphate [mitochondrion] -> Malate [mitochondrion] + Orthophosphate [cytosol]. Dicarboxylate carrier, no gene assigned. Closed in the default model.
- Malate [chloroplast] + alpha-Ketoglutarate, 2-Oxoglutarate [cytosol] -> Malate [cytosol] + alpha-Ketoglutarate, 2-Oxoglutarate [chloroplast]. Dicarboxylate transporter, no gene assigned. Closed in the default model.
- Glutamate [chloroplast] + Malate [cytosol] -> Malate [chloroplast] + Glutamate [cytosol]. Dicarboxylate transporter, no gene assigned. Closed in the default model.
- Glutamate [cytosol] -> Glutamate [mitochondrion]. B0,+-type amino acid transporter 1, no gene assigned. Closed in the default model.
- Glutamate [mitochondrion] + Proline [cytosol] -> Proline [mitochondrion] + Glutamate [cytosol]. Pro/Glu antiporter, no gene assigned.
- Glutamate [cytosol] -> Glutamate [peroxisome]. Glu diffusion, no gene assigned. Closed in the default model.
- Glutamate [cytosol] -> Glutamate [chloroplast]. Glu importer, no gene assigned.
- Malate [cytosol] + Isocitrate [mitochondrion] -> Malate [mitochondrion] + Isocitrate [cytosol]. Di-/ri-carboxylate carrier, no gene assigned. Closed in the default model.
- cis-Aconitate [mitochondrion] + Malate [cytosol] -> cis-Aconitate [cytosol] + Malate [mitochondrion]. Di-/ri-carboxylate carrier, no gene assigned. Closed in the default model.
- Malate [cytosol] -> Malate [peroxisome]. Mal diffusion, no gene assigned. Closed in the default model.